A KEGG organism pathway
Organism: Corynebacterium glutamicum B253 (Prokaryotes > Bacteria > Actinomycetota > Corynebacterium)
Genes are placed on KEGG's reference pathway by orthology. The organism may not use every step.

Reaction sequence 1 (genes listed for only part of it):
Step 1: Chorismate <=> Isochorismate (R01717, EC 5.4.4.2). Catalysed by isochorismate synthase: SB89_06690.
Step 2: Isochorismate => 2-Succinyl-5-enolpyruvyl-6-hydroxy-3-cyclohexene-1-carboxylate. Isochorismate + 2-Oxoglutarate <=> 2-Succinyl-5-enolpyruvyl-6-hydroxy-3-cyclohexene-1-carboxylate + CO2 (R08165, EC 2.2.1.9). Catalysed by 2-succinyl-5-enolpyruvyl-6-hydroxy-3-cyclohexene-1-carboxylate synthase: SB89_02560.
Step 3: 2-Succinyl-5-enolpyruvyl-6-hydroxy-3-cyclohexene-1-carboxylate => (1R,6R)-6-Hydroxy-2-succinylcyclohexa-2,4-diene-1-carboxylate. Reaction R08166. No gene is listed for this step.
Step 4: (1R,6R)-6-Hydroxy-2-succinylcyclohexa-2,4-diene-1-carboxylate => 2-Succinylbenzoate. 2-Succinylbenzoate + H2O <=> (1R,6R)-6-Hydroxy-2-succinylcyclohexa-2,4-diene-1-carboxylate (R04031, EC 4.2.1.113). Catalysed by o-succinylbenzoate synthase: SB89_02555.
Step 5: 2-Succinylbenzoate => 2-Succinylbenzoyl-CoA. ATP + 2-Succinylbenzoate + CoA <=> AMP + Diphosphate + 2-Succinylbenzoyl-CoA (R04030, EC 6.2.1.26). Catalysed by o-succinylbenzoate---CoA ligase: SB89_02480.
Step 6: 2-Succinylbenzoyl-CoA <=> 1,4-Dihydroxy-2-naphthoyl-CoA. 2-Succinylbenzoyl-CoA <=> 1,4-Dihydroxy-2-naphthoyl-CoA + H2O (R07263, EC 4.1.3.36). Catalysed by naphthoate synthase: SB89_02540.
Step 7: 1,4-Dihydroxy-2-naphthoyl-CoA => 1,4-Dihydroxy-2-naphthoate. Reaction R07262. No gene is listed for this step.
Step 8: 1,4-Dihydroxy-2-naphthoate + all-trans-Polyprenyl diphosphate => Demethylmenaquinol. all-trans-Polyprenyl diphosphate + 1,4-Dihydroxy-2-naphthoate <=> Demethylmenaquinol + Diphosphate + CO2 (R10757, EC 2.5.1.74). Catalysed by 1,4-dihydroxy-2-naphthoate polyprenyltransferase: SB89_02470.
Step 9: Demethylmenaquinol => Menaquinol. Demethylmenaquinol + S-Adenosyl-L-methionine <=> Menaquinol + S-Adenosyl-L-homocysteine (R09736, EC 2.1.1.163). Catalysed by demethylmenaquinone methyltransferase / 2-methoxy-6-polyprenyl-1,4-benzoquinol methylase: SB89_02580.

Further reactions:
* 2-Methoxy-6-all-trans-polyprenyl-1,4-benzoquinol => 5-Methoxy-2-methyl-3-(all-trans-polyprenyl)benzene-1,4-diol. S-Adenosyl-L-methionine + 2-Methoxy-6-all-trans-polyprenyl-1,4-benzoquinol <=> S-Adenosyl-L-homocysteine + 5-Methoxy-2-methyl-3-(all-trans-polyprenyl)benzene-1,4-diol (R09737, EC 2.1.1.201). Catalysed by demethylmenaquinone methyltransferase / 2-methoxy-6-polyprenyl-1,4-benzoquinol methylase: SB89_02580.
* Phylloquinone => Phylloquinol. Phylloquinone + NADH + H+ <=> Phylloquinol + NAD+ (R03816, EC 1.6.5.2). Catalysed by NAD(P)H dehydrogenase (quinone): SB89_07085.
* Menaquinone => Menaquinol. Menaquinone + H+ + NADH <=> Menaquinol + NAD+ (R02964, EC 1.6.5.2). Catalysed by NAD(P)H dehydrogenase (quinone): SB89_07085.
* 2-Polyprenyl-6-methoxy-1,4-benzoquinone + S-Adenosyl-L-methionine <=> 2-Polyprenyl-3-methyl-6-methoxy-1,4-benzoquinone + S-Adenosyl-L-homocysteine (R08774). Catalysed by demethylmenaquinone methyltransferase / 2-methoxy-6-polyprenyl-1,4-benzoquinol methylase: SB89_02580.

This pathway is Ubiquinone and other terpenoid-quinone biosynthesis - Corynebacterium glutamicum B253.
KEGG pathway cgx00130
Class: Metabolism > Metabolism of cofactors and vitamins

Ubiquinone (UQ), also called coenzyme Q, and plastoquinone (PQ) are electron carriers in oxidative phosphorylation and photosynthesis, respectively. The quinoid nucleus of ubiquinone is derived from the shikimate pathway; 4-hydroxybenzoate is directly formed from chorismate in bacteria, while it can be formed from either chorismate or tyrosine in yeast. The following biosynthesis of terpenoid moiety involves reactions of prenylation, decarboxylation, and three hydroxylations alternating with three methylations. The order of these reactions are somewhat different between bacteria and yeast. Phylloquinone (vitamin K1), menaquinone (vitamin K2), and tocopherol (vitamin E) are fat-soluble vitamins. Phylloquinone is a compound present in all photosynthetic plants serving as a cofactor for photosystem I-mediated electron transport. Menaquinone is an obligatory component of the electron-transfer pathway in bacteria.
